Pathway: O-Antigen repeat unit biosynthesis - Brucella melitensis M5-90
KEGG pathway bmg00542
Organism: Brucella melitensis M5-90 (Prokaryotes > Bacteria > Alphaproteobacteria > Brucella)
Projected from a reference pathway through KEGG orthologs, so not all of it need apply to this organism.
Class: Metabolism > Glycan biosynthesis and metabolism

## Genes
* BM590_B0400: phospho-N-acetylmuramoyl-pentapeptide-transferase [K02851; EC 2.7.8.33, 2.7.8.35]
